Transport reactions in Homo sapiens (part 14 of 22)
Subsystem of blankName (saracardoso/Metabolic_Models), a genome-scale metabolic model of Homo sapiens. It holds 4034 reactions and 586 genes.

2425. MAR08252
   galgalgalthcrm heparan sulfate [cytosol] -> galgalgalthcrm heparan sulfate [Golgi apparatus]
   MetaNetX MNXR99974 Closed in the default model.

2426. MAR08265
   fucacgalfucgalacglcgalgluside heparan sulfate [cytosol] -> fucacgalfucgalacglcgalgluside heparan sulfate [Golgi apparatus]
   MetaNetX MNXR99685 Closed in the default model.

2427. MAR08269
   fucgalfucgalacglcgalgluside heparan sulfate [cytosol] -> fucgalfucgalacglcgalgluside heparan sulfate [Golgi apparatus]
   MetaNetX MNXR99700 Closed in the default model.

2428. MAR08272
   glycolipid [cytosol] -> glycolipid [Golgi apparatus]
   MetaNetX MNXR99680 Closed in the default model.

2429. MAR08282
   galfuc12gal14acglcgalgluside heparan sulfate [cytosol] -> galfuc12gal14acglcgalgluside heparan sulfate [Golgi apparatus]
   MetaNetX MNXR99968 Closed in the default model.

2430. MAR08289
   type III A glycolipid [cytosol] -> type III A glycolipid [Golgi apparatus]
   MetaNetX MNXR95237 Closed in the default model.

2431. MAR08296
   type IIIAb [cytosol] -> type IIIAb [Golgi apparatus]
   MetaNetX MNXR95239 Closed in the default model.

2432. MAR08299
   galfucgalacglcgal14acglcgalgluside heparan sulfate [cytosol] -> galfucgalacglcgal14acglcgalgluside heparan sulfate [Golgi apparatus]
   MetaNetX MNXR99970 Closed in the default model.

2433. Blood Group Intracellular Transport (MAR01340), EC 3.2.1.23
   galfucgalacglcgal14acglcgalgluside heparan sulfate [Golgi apparatus] -> G00083 [cytosol]
   MetaNetX MNXR99968 Closed in the default model.

2434. MAR09646
   G00083 [cytosol] -> G00083 [extracellular] Closed in the default model.

2435. MAR08303
   galgalfucfucgalacglcgalacglcgal14acglcgalgluside heparan sulfate [cytosol] -> galgalfucfucgalacglcgalacglcgal14acglcgalgluside heparan sulfate [Golgi apparatus]
   MetaNetX MNXR99972 Closed in the default model.

2436. MAR08310
   fucfucfucgalacglc13galacglcgal14acglcgalgluside heparan sulfate [cytosol] <-> fucfucfucgalacglc13galacglcgal14acglcgalgluside heparan sulfate [Golgi apparatus]
   MetaNetX MNXR99694

2437. MAR08312
   fucfuc132galacglcgal14acglcgalgluside heparan sulfate [cytosol] -> fucfuc132galacglcgal14acglcgalgluside heparan sulfate [Golgi apparatus]
   MetaNetX MNXR99692 Closed in the default model.

2438. MAR08314
   fucfucfucgalacglcgal14acglcgalgluside heparan sulfate [cytosol] -> fucfucfucgalacglcgal14acglcgalgluside heparan sulfate [Golgi apparatus]
   MetaNetX MNXR99696 Closed in the default model.

2439. MAR08320
   IV3Neu5Ac,III4Fuc-Lc4Cer [cytosol] <-> IV3Neu5Ac,III4Fuc-Lc4Cer [Golgi apparatus]
   MetaNetX MNXR99686

2440. MAR08323
   lacto-N-fucopentaosyl-III-ceramide [cytosol] -> lacto-N-fucopentaosyl-III-ceramide [Golgi apparatus]
   MetaNetX MNXR99698 Closed in the default model.

2441. MAR08328
   3,8-LD1 [cytosol] -> 3,8-LD1 [Golgi apparatus]
   MetaNetX MNXR95284 Closed in the default model.

2442. MAR08335
   III3Fuc-nLc6Cer [cytosol] -> III3Fuc-nLc6Cer [Golgi apparatus]
   MetaNetX MNXR99676 Closed in the default model.

2443. MAR08338
   VI3NeuAc-nLc6Cer [cytosol] -> VI3NeuAc-nLc6Cer [Golgi apparatus]
   MetaNetX MNXR95293 Closed in the default model.

2444. MAR08793
   PAP [Golgi apparatus] -> PAP [cytosol]
   MetaNetX MNXR102382

2445. MAR08834
   Pi [Golgi apparatus] -> Pi [cytosol]
   MetaNetX MNXR102871

2446. MAR08874
   IV3NeuAc,III3Fuc-nLc4Cer [cytosol] -> IV3NeuAc,III3Fuc-nLc4Cer [Golgi apparatus]
   MetaNetX MNXR99684 Closed in the default model.

2447. MAR08880
   GD1beta [cytosol] -> GD1beta [Golgi apparatus]
   MetaNetX MNXR100081 Closed in the default model.

2448. MAR08882
   GD1c [cytosol] <-> GD1c [Golgi apparatus]
   MetaNetX MNXR100084

2449. MAR08895
   GP1calpha [cytosol] -> GP1calpha [Golgi apparatus]
   MetaNetX MNXR100394 Closed in the default model.

2450. MAR08897
   GP1c [cytosol] <-> GP1c [Golgi apparatus]
   MetaNetX MNXR100396

2451. MAR08900
   GQ1balpha [cytosol] <-> GQ1balpha [Golgi apparatus]
   MetaNetX MNXR100424

2452. MAR08902
   GQ1b [cytosol] -> GQ1b [Golgi apparatus]
   MetaNetX MNXR100426 Closed in the default model.

2453. MAR08904
   GT1a [cytosol] -> GT1a [Golgi apparatus]
   MetaNetX MNXR100439 Closed in the default model.

2454. MAR08920
   mannose [Golgi apparatus] -> mannose [cytosol]
   MetaNetX MNXR101402

2455. MAR09665
   AMP [Golgi apparatus] -> AMP [cytosol] Closed in the default model.

2456. MAR09666
   phosphatidate-LD-PC pool [Golgi apparatus] -> phosphatidate-LD-PC pool [cytosol] Closed in the default model.

2457. phosphatidate-LD-PC pool transport(Cytosol to Mitochondria) (MAR10052)
   phosphatidate-LD-PC pool [cytosol] -> phosphatidate-LD-PC pool [mitochondria] Closed in the default model.

2458. MAR09667
   n5m2masn [Golgi apparatus] <-> n5m2masn [cytosol]

2459. MAR09648
   n5m2masn [cytosol] <-> n5m2masn [extracellular]

2460. MAR09668
   glcnac-alpha-1,4-core 2 [Golgi apparatus] -> glcnac-alpha-1,4-core 2 [cytosol] Closed in the default model.

2461. MAR09655
   glcnac-alpha-1,4-core 2 [cytosol] -> glcnac-alpha-1,4-core 2 [extracellular] Closed in the default model.

2462. MAR09669
   core 5 [Golgi apparatus] -> core 5 [cytosol] Closed in the default model.

2463. MAR09660
   core 5 [cytosol] -> core 5 [extracellular] Closed in the default model.

2464. MAR09670
   core 7 [Golgi apparatus] -> core 7 [cytosol] Closed in the default model.

2465. MAR09661
   core 7 [cytosol] -> core 7 [extracellular] Closed in the default model.

2466. MAR09671
   core 8 [Golgi apparatus] -> core 8 [cytosol] Closed in the default model.

2467. MAR09662
   core 8 [cytosol] -> core 8 [extracellular] Closed in the default model.

2468. MAR07182
   G00032 [Golgi apparatus] -> G00032 [extracellular]

2469. MAR07330
   G00022 [Golgi apparatus] -> G00022 [extracellular]

2470. MAR07307
   (alpha-D-mannosyl)8-beta-D-mannosyl-diacetylchitobiosyl-L-asparagine (protein) [endoplasmic reticulum] -> (alpha-D-mannosyl)8-beta-D-mannosyl-diacetylchitobiosyl-L-asparagine (protein) [Golgi apparatus]
   MetaNetX MNXR101324

2471. MAR01809
   5beta-cholestan-3alpha,7alpha,12alpha-triol [cytosol] <-> 5beta-cholestan-3alpha,7alpha,12alpha-triol [endoplasmic reticulum]
   MetaNetX MNXR105242

2472. MAR00730
   ceramide pool [cytosol] <-> ceramide pool [endoplasmic reticulum]
   Genes: VAPA or CERT1 or VAPB or CSNK1G2 or PPM1L or PRKD1
   Evidence: PMID 10856719
   MetaNetX MNXR96644

2473. MAR00768
   glucosylceramide pool [cytosol] -> glucosylceramide pool [endoplasmic reticulum]
   Genes: CERT1
   Evidence: PMID 10856719

2474. MAR00771
   SM pool [cytosol] -> SM pool [endoplasmic reticulum]
   MetaNetX MNXR104488 Closed in the default model.

2475. MAR00966
   5(S)-HETE [cytosol] -> 5(S)-HETE [endoplasmic reticulum]

2476. MAR01143
   5-oxo-6-trans-LTB4 [cytosol] <-> 5-oxo-6-trans-LTB4 [endoplasmic reticulum]

2477. MAR01189
   5-oxo-(6E)-12-epi-LTB4 [cytosol] <-> 5-oxo-(6E)-12-epi-LTB4 [endoplasmic reticulum]

2478. MAR01240
   10,11-dihydro-20-trihydroxy-LTB4 [endoplasmic reticulum] -> 10,11-dihydro-20-trihydroxy-LTB4 [cytosol]

2479. MAR01252
   20-CoA-20-oxo-LTB4 [cytosol] -> 20-CoA-20-oxo-LTB4 [endoplasmic reticulum] Closed in the default model.

2480. MAR01269
   10,11-dihydro-LTB4-CoA [cytosol] -> 10,11-dihydro-LTB4-CoA [endoplasmic reticulum]

2481. MAR01392, EC 1.14.99.1
   2 H+ [cytosol] + prostaglandin G1 [cytosol] -> H2O [endoplasmic reticulum] + prostaglandin H1 [cytosol]
   Genes: PTGS2 or PTGS1 Closed in the default model.

2482. MAR01937
   pregnenolone [cytosol] -> pregnenolone [endoplasmic reticulum] Closed in the default model.

2483. MAR01998
   cortisol [cytosol] <-> cortisol [endoplasmic reticulum]

2484. MAR02039
   estrone [cytosol] <-> estrone [endoplasmic reticulum]

2485. MAR02066
   estrone-2,3-quinone [cytosol] <-> estrone-2,3-quinone [endoplasmic reticulum]

2486. MAR02081
   estrone-3,4-quinone [cytosol] <-> estrone-3,4-quinone [endoplasmic reticulum]

2487. MAR02092
   17beta-estradiol-3,4-quinone [cytosol] <-> 17beta-estradiol-3,4-quinone [endoplasmic reticulum]

2488. MAR02103
   17beta-estradiol-2,3-quinone [cytosol] <-> 17beta-estradiol-2,3-quinone [endoplasmic reticulum]

2489. MAR02554
   leukotriene B5 [cytosol] <-> leukotriene B5 [endoplasmic reticulum]

2490. MAR03953
   6-phospho-D-gluconate [cytosol] -> 6-phospho-D-gluconate [endoplasmic reticulum] Closed in the default model.

2491. MAR04846
   AMP [cytosol] + ATP [endoplasmic reticulum] <-> AMP [endoplasmic reticulum] + ATP [cytosol]
   Evidence: PMID 14598172, 18406340, 9759482
   MetaNetX MNXR96124

2492. MAR04856
   glucose-6-phosphate [cytosol] <-> glucose-6-phosphate [endoplasmic reticulum]
   Genes: GPI or SLC37A4
   Evidence: PMID 11879177, 12062448
   KEGG R02739; MetaNetX MNXR99911, MNXR99915

2493. MAR04876
   ribose-5-phosphate [cytosol] <-> ribose-5-phosphate [endoplasmic reticulum]
   MetaNetX MNXR103411

2494. MAR04877
   ribulose-5-phosphate [cytosol] -> ribulose-5-phosphate [endoplasmic reticulum]
   Evidence: PMID 16756494
   MetaNetX MNXR105400 Closed in the default model.

2495. MAR04878
   UDP-glucose [cytosol] -> UDP-glucose [endoplasmic reticulum]
   Evidence: PMID 7050120
   MetaNetX MNXR105071 Closed in the default model.

2496. MAR04883
   H2O [cytosol] -> H2O [endoplasmic reticulum]
   Evidence: PMID 3888072, 4684694
   Rhea 29670, 29667; MetaNetX MNXR98641 Closed in the default model.

2497. MAR04894
   O2 [cytosol] <-> O2 [endoplasmic reticulum]
   MetaNetX MNXR102090

2498. MAR04906
   ADP [endoplasmic reticulum] + ATP [cytosol] -> ADP [cytosol] + ATP [endoplasmic reticulum]
   Genes: NME1-NME2 or NME3 or NME4 or NME5 or NME7 or AK9 or NME6 or NME1 or NME2
   Evidence: PMID 1459, 18406340, 8132483, 14598172
   KEGG R00124; MetaNetX MNXR96123

2499. MAR04913
   CoA [cytosol] -> CoA [endoplasmic reticulum]
   Evidence: PMID 14598172
   MetaNetX MNXR96815 Closed in the default model.

2500. MAR04917
   CO2 [cytosol] <-> CO2 [endoplasmic reticulum]
   Evidence: PMID 3888072, 911815
   MetaNetX MNXR96810

2501. MAR04941
   CMP [cytosol] <-> CMP [endoplasmic reticulum]
   Evidence: PMID 7325681

2502. MAR05012
   N-acetyl-D-mannosamine [endoplasmic reticulum] -> N-acetyl-D-mannosamine [extracellular]
   MetaNetX MNXR95277

2503. MAR05205
   apoA1 [cytosol] -> apoA1 [endoplasmic reticulum]
   Evidence: PMID 12006608
   MetaNetX MNXR105391 Closed in the default model.

2504. MAR05245
   VLDL [endoplasmic reticulum] -> VLDL [extracellular] Closed in the default model.

2505. MAR00006, EC 3.1.1.34, 3.1.1.23
   VLDL -> 10385 TAG-VLDL pool + VLDL remnant  (extracellular)
   Genes: MGLL or ABHD12 or SDC1 or HSPG2 or ABHD6 or LPL or GPIHBP1

2506. MAR00007, EC 3.1.1.34
   H2O + TAG-VLDL pool -> 1,2-diacylglycerol-VLDL pool + fatty acid-VLDL pool  (extracellular)
   Genes: LPL
   KEGG R02250

2507. MAR00008, EC 3.1.1.34
   1,2-diacylglycerol-VLDL pool + H2O -> 1-acylglycerol-VLDL pool + fatty acid-VLDL pool  (extracellular)
   Genes: LPL
   KEGG R02687

2508. MAR00009
   1-acylglycerol-VLDL pool [extracellular] -> 1-acylglycerol-VLDL pool [cytosol]

2509. Triacylglycerol Transport (MAR01728), EC 3.1.6.2
   TAG-VLDL pool [extracellular] -> TAG-VLDL pool [cytosol]
   MetaNetX MNXR104712 Closed in the default model.

2510. Export of Triglyceride (MAR07441)
   TAG-VLDL pool [cytosol] -> TAG-VLDL pool [extracellular] Closed in the default model.

2511. TAG-VLDL pool transport (Cytosol to Endoplasmic reticulum) (MAR10041)
   TAG-VLDL pool [cytosol] -> TAG-VLDL pool [endoplasmic reticulum] Closed in the default model.

2512. MAR05241
   VLDL remnant [extracellular] -> VLDL remnant [lysosome]
   Genes: LDLR

2513. MAR05342
   H+ [cytosol] + Pi [cytosol] -> H+ [endoplasmic reticulum] + Pi [endoplasmic reticulum]
   Genes: SLC17A7 or SLC17A3
   Evidence: PMID 8691743
   Rhea 29942, 29939; MetaNetX MNXR102871 Closed in the default model.

2514. MAR05347
   PPi [cytosol] -> PPi [endoplasmic reticulum]
   Evidence: PMID 3031070, 6253473
   MetaNetX MNXR103112 Closed in the default model.

2515. MAR05354
   CDP-choline [cytosol] -> CDP-choline [endoplasmic reticulum]
   MetaNetX MNXR105436 Closed in the default model.

2516. MAR06386
   glucose-6-phosphate [cytosol] + Pi [endoplasmic reticulum] -> glucose-6-phosphate [endoplasmic reticulum] + Pi [cytosol]
   Genes: SLC37A4
   Evidence: PMID 12811562
   MetaNetX MNXR99914

2517. MAR06387
   Na+ [cytosol] + Pi [cytosol] -> Na+ [endoplasmic reticulum] + Pi [endoplasmic reticulum]
   Evidence: PMID 17466261
   MetaNetX MNXR102849 Closed in the default model.

2518. MAR06388
   Pi [endoplasmic reticulum] + PPi [cytosol] -> Pi [cytosol] + PPi [endoplasmic reticulum]
   Evidence: PMID 8691743
   MetaNetX MNXR106329 Closed in the default model.

2519. MAR06425
   alpha-tocotrienol [cytosol] -> alpha-tocotrienol [endoplasmic reticulum] Closed in the default model.

2520. MAR06430
   13-carboxy-alpha-tocotrienol [endoplasmic reticulum] -> 13-carboxy-alpha-tocotrienol [cytosol] Closed in the default model.

2521. MAR06431
   13-carboxy-alpha-tocotrienol [cytosol] -> 13-carboxy-alpha-tocotrienol [mitochondria]

2522. MAR06445
   13-carboxy-gamma-tocotrienol [endoplasmic reticulum] -> 13-carboxy-gamma-tocotrienol [cytosol] Closed in the default model.

2523. MAR06446
   13-carboxy-gamma-tocotrienol [cytosol] -> 13-carboxy-gamma-tocotrienol [mitochondria] Closed in the default model.

2524. MAR06463
   gamma-tocopherol [cytosol] -> gamma-tocopherol [endoplasmic reticulum] Closed in the default model.

2525. MAR06468
   13-carboxy-gamma-tocopherol [cytosol] -> 13-carboxy-gamma-tocopherol [endoplasmic reticulum] Closed in the default model.

2526. MAR06475
   alpha-tocopherol [cytosol] -> alpha-tocopherol [endoplasmic reticulum] Closed in the default model.

2527. MAR06480
   13-carboxy-alpha-tocopherol [endoplasmic reticulum] -> 13-carboxy-alpha-tocopherol [cytosol] Closed in the default model.

2528. MAR06481
   13-carboxy-alpha-tocopherol [cytosol] -> 13-carboxy-alpha-tocopherol [mitochondria]

2529. MAR07257
   dolichyl-phosphate [endoplasmic reticulum] -> dolichyl-phosphate [cytosol]
   MetaNetX MNXR97746

2530. MAR07262
   dolichol [cytosol] -> dolichol [endoplasmic reticulum]
   MetaNetX MNXR97703 Closed in the default model.

2531. MAR07272
   dolichyl-phosphate-D-mannose [cytosol] -> dolichyl-phosphate-D-mannose [endoplasmic reticulum]
   MetaNetX MNXR97709

2532. MAR07273
   G00006 [cytosol] -> G00006 [endoplasmic reticulum]

2533. MAR07766
   SAM [cytosol] -> SAM [endoplasmic reticulum]
   MetaNetX MNXR95809 Closed in the default model.

2534. MAR07768
   SAH [cytosol] -> SAH [endoplasmic reticulum]
   MetaNetX MNXR95626 Closed in the default model.

2535. MAR07772
   NAD+ [endoplasmic reticulum] -> NAD+ [cytosol]
   MetaNetX MNXR101900 Closed in the default model.

2536. MAR07776
   NADH [cytosol] -> NADH [endoplasmic reticulum]
   MetaNetX MNXR101881 Closed in the default model.

2537. MAR07778
   NADP+ [endoplasmic reticulum] -> NADP+ [cytosol]
   MetaNetX MNXR101896 Closed in the default model.

2538. MAR07780
   NADPH [cytosol] -> NADPH [endoplasmic reticulum]
   MetaNetX MNXR101894 Closed in the default model.

2539. MAR07789
   FADH2 [cytosol] -> FADH2 [endoplasmic reticulum]
   MetaNetX MNXR99212

2540. MAR07791
   FAD [endoplasmic reticulum] -> FAD [cytosol]
   MetaNetX MNXR99217

2541. MAR07929
   11-deoxycortisol [cytosol] <-> 11-deoxycortisol [endoplasmic reticulum]
   MetaNetX MNXR94673

2542. MAR07933
   11-deoxycorticosterone [cytosol] -> 11-deoxycorticosterone [endoplasmic reticulum]
   MetaNetX MNXR94674 Closed in the default model.

2543. MAR07947
   pregnenolone sulfate [cytosol] -> pregnenolone sulfate [endoplasmic reticulum] Closed in the default model.

2544. MAR07953
   dehydroepiandrosterone [cytosol] <-> dehydroepiandrosterone [endoplasmic reticulum]
   MetaNetX MNXR97404

2545. MAR07956
   testosterone [cytosol] <-> testosterone [endoplasmic reticulum]
   MetaNetX MNXR104959

2546. MAR07960
   6beta-hydroxytestosterone [cytosol] -> 6beta-hydroxytestosterone [endoplasmic reticulum]
   MetaNetX MNXR95098 Closed in the default model.

2547. MAR07963
   estrone-glucuronide [cytosol] -> estrone-glucuronide [endoplasmic reticulum]
   MetaNetX MNXR97962 Closed in the default model.

2548. MAR07966
   androsterone-glucuronide [cytosol] <-> androsterone-glucuronide [endoplasmic reticulum]
   MetaNetX MNXR95837

2549. MAR07969
   estradiol-17beta [cytosol] -> estradiol-17beta [endoplasmic reticulum]
   MetaNetX MNXR97957 Closed in the default model.

2550. MAR07981
   etiocholan-3alpha-ol-17-one 3-glucuronide [cytosol] <-> etiocholan-3alpha-ol-17-one 3-glucuronide [endoplasmic reticulum]
   MetaNetX MNXR95624

2551. MAR07983
   estriol [cytosol] <-> estriol [endoplasmic reticulum]
   MetaNetX MNXR97960

2552. MAR07985
   16-glucuronide-estriol [cytosol] <-> 16-glucuronide-estriol [endoplasmic reticulum]
   MetaNetX MNXR97959

2553. MAR07988
   5-alpha-dihydrotestosterone [cytosol] -> 5-alpha-dihydrotestosterone [endoplasmic reticulum]
   MetaNetX MNXR95060 Closed in the default model.

2554. MAR07989
   5alpha-dihydrotestosterone-glucuronide [cytosol] <-> 5alpha-dihydrotestosterone-glucuronide [endoplasmic reticulum]
   MetaNetX MNXR95057

2555. MAR08030
   N6,N6,N6-trimethyl-L-lysine [endoplasmic reticulum] -> N6,N6,N6-trimethyl-L-lysine [cytosol]
   MetaNetX MNXR104900

2556. Transport of N6, N6, N6-Trimethyl-L-Lysine, Diffusion (MAR10405)
   N6,N6,N6-trimethyl-L-lysine [cytosol] <-> N6,N6,N6-trimethyl-L-lysine [extracellular]

2557. MAR08058
   ebastine [cytosol] -> ebastine [endoplasmic reticulum]
   MetaNetX MNXR96687 Closed in the default model.

2558. MAR08060
   hydroxylated-ebastine [cytosol] -> hydroxylated-ebastine [endoplasmic reticulum]
   MetaNetX MNXR97870 Closed in the default model.

2559. MAR08234
   sphingosine-1-phosphate [cytosol] <-> sphingosine-1-phosphate [endoplasmic reticulum]
   MetaNetX MNXR104490

2560. MAR08236
   sphingosine [cytosol] <-> sphingosine [endoplasmic reticulum]
   MetaNetX MNXR104484

2561. MAR08239
   sphinganine-1-phosphate [cytosol] <-> sphinganine-1-phosphate [endoplasmic reticulum]
   MetaNetX MNXR104482

2562. MAR08347
   L-gulono-1,4-lactone [cytosol] -> L-gulono-1,4-lactone [endoplasmic reticulum]
   MetaNetX MNXR100470 Closed in the default model.

2563. MAR08350
   D-glucurono-6,3-lactone [cytosol] -> D-glucurono-6,3-lactone [endoplasmic reticulum]
   MetaNetX MNXR100149 Closed in the default model.

2564. MAR08351
   L-gulonate [endoplasmic reticulum] -> L-gulonate [cytosol]
   MetaNetX MNXR100474

2565. MAR08358
   acetaldehyde [cytosol] <-> acetaldehyde [endoplasmic reticulum]
   MetaNetX MNXR95212

2566. MAR08382
   glucosaminyl-acylphosphatidylinositol [cytosol] -> glucosaminyl-acylphosphatidylinositol [endoplasmic reticulum]
   MetaNetX MNXR99926

2567. MAR08594
   androsterone [cytosol] <-> androsterone [endoplasmic reticulum]
   MetaNetX MNXR95838

2568. MAR08715
   retinoyl-glucuronide [endoplasmic reticulum] -> retinoyl-glucuronide [cytosol]
   MetaNetX MNXR104009

2569. MAR08714
   retinoyl-glucuronide [cytosol] -> retinoyl-glucuronide [extracellular]
   MetaNetX MNXR104009

2570. MAR08716
   13-cis-retinoate [cytosol] -> 13-cis-retinoate [endoplasmic reticulum]
   MetaNetX MNXR103427 Closed in the default model.

2571. MAR08719
   13-cis-retinoyl-glucuronide [endoplasmic reticulum] -> 13-cis-retinoyl-glucuronide [cytosol]
   MetaNetX MNXR104010 Closed in the default model.

2572. MAR08718
   13-cis-retinoyl-glucuronide [cytosol] -> 13-cis-retinoyl-glucuronide [extracellular]
   MetaNetX MNXR104010

2573. MAR08851
   testosterone glucuronide [cytosol] <-> testosterone glucuronide [endoplasmic reticulum]
   MetaNetX MNXR104956

2574. MAR08855
   thromboxane A2 [cytosol] -> thromboxane A2 [endoplasmic reticulum]
   MetaNetX MNXR104980 Closed in the default model.

2575. MAR08906
   4-hydroxy-17beta-estradiol [cytosol] -> 4-hydroxy-17beta-estradiol [endoplasmic reticulum]
   MetaNetX MNXR100610 Closed in the default model.

2576. MAR08919
   mannose [endoplasmic reticulum] -> mannose [cytosol]
   MetaNetX MNXR101402

2577. MAR09625
   1,2-diacylglycerol-LD-PE pool [endoplasmic reticulum] -> 1,2-diacylglycerol-LD-PE pool [cytosol]

2578. MAR09626
   sulfate [endoplasmic reticulum] -> sulfate [cytosol]
   Rhea 34986, 34983 Closed in the default model.

2579. MAR09627
   LacCer pool [endoplasmic reticulum] <-> LacCer pool [cytosol]

2580. MAR09640
   LacCer pool [cytosol] <-> LacCer pool [extracellular]

2581. MAR08202
   LacCer pool [cytosol] <-> LacCer pool [lysosome]
   MetaNetX MNXR99978

2582. MAR08145
   LacCer pool [cytosol] <-> LacCer pool [Golgi apparatus]
   MetaNetX MNXR99976

2583. MAR09628
   GSSG [endoplasmic reticulum] <-> GSSG [cytosol]

2584. Oxidized Glutathione Irreversible Active Transport (Rbc) (MAR11312)
   ATP [cytosol] + GSSG [cytosol] + H2O [cytosol] -> ADP [cytosol] + GSSG [extracellular] + H+ [cytosol] + Pi [cytosol]
   Evidence: PMID 21749716
   MetaNetX MNXR100444 Closed in the default model.

2585. MAR09629
   gpi_sig [endoplasmic reticulum] <-> gpi_sig [cytosol]

2586. MAR09635
   gpi_sig [cytosol] <-> gpi_sig [extracellular]

2587. MAR09630
   m3gacpail_prot heparan sulfate [endoplasmic reticulum] <-> m3gacpail_prot heparan sulfate [cytosol]

2588. MAR09658
   m3gacpail_prot heparan sulfate [cytosol] <-> m3gacpail_prot heparan sulfate [extracellular]

2589. MAR09631
   mem2emgacpail_prot heparan sulfate [endoplasmic reticulum] <-> mem2emgacpail_prot heparan sulfate [cytosol]

2590. MAR09663
   mem2emgacpail_prot heparan sulfate [cytosol] <-> mem2emgacpail_prot heparan sulfate [extracellular]

2591. MAR09632
   dem2emgacpail_prot heparan sulfate [endoplasmic reticulum] <-> dem2emgacpail_prot heparan sulfate [cytosol]

2592. MAR09654
   dem2emgacpail_prot heparan sulfate [cytosol] <-> dem2emgacpail_prot heparan sulfate [extracellular]

2593. MAR09633
   dgpi_prot heparan sulfate [endoplasmic reticulum] <-> dgpi_prot heparan sulfate [cytosol]

2594. MAR09653
   dgpi_prot heparan sulfate [cytosol] <-> dgpi_prot heparan sulfate [extracellular]

2595. MAR09634
   ethanolamine-phosphate [endoplasmic reticulum] <-> ethanolamine-phosphate [cytosol]

2596. Transport of Ethanolamine Phosphate (MAR09827)
   ethanolamine-phosphate [extracellular] <-> ethanolamine-phosphate [cytosol]

2597. MAR09716
   deoxycholoyl-CoA [endoplasmic reticulum] <-> deoxycholoyl-CoA [cytosol]

2598. MAR09724
   phosphatidate-LD-PC pool [endoplasmic reticulum] -> phosphatidate-LD-PC pool [cytosol] Closed in the default model.

2599. MAR09732
   glycophosphatidylinositol-(GPI)-anchored-protein-precursor [endoplasmic reticulum] <-> glycophosphatidylinositol-(GPI)-anchored-protein-precursor [cytosol]

2600. MAR09731
   glycophosphatidylinositol-(GPI)-anchored-protein-precursor [cytosol] <-> glycophosphatidylinositol-(GPI)-anchored-protein-precursor [extracellular]

2601. 10-Formyltetrahydrofolate Mitochondrial Transport via Diffusion (MAR00038)
   10-formyl-THF [cytosol] -> 10-formyl-THF [mitochondria]
   Evidence: PMID 11375437
   MetaNetX MNXR94672 Closed in the default model.

2602. 5-Hydroxy-L-Tryptophan Secretion via Secretory Vesicle (ATP Driven) (MAR00052), EC 1.13.11.52
   5-hydroxy-L-tryptophan [cytosol] + ATP [cytosol] + H2O [cytosol] -> 5-hydroxy-L-tryptophan [extracellular] + ADP [cytosol] + H+ [cytosol] + Pi [cytosol]
   Genes: SLC18A1 or SLC18A2
   Evidence: PMID 12827358, 15383652
   MetaNetX MNXR95084 Closed in the default model.

2603. Cholesterol Precursor Intracellular Transport (MAR00054)
   provitamin D3 [endoplasmic reticulum] -> provitamin D3 [cytosol]
   MetaNetX MNXR95108 Closed in the default model.

2604. Transport of Cholesta-5, 7-Dien-3Beta-Ol, Active Transport (MAR09988), EC 3.1.1.4
   ATP [cytosol] + H2O [cytosol] + provitamin D3 [cytosol] -> ADP [cytosol] + H+ [cytosol] + Pi [cytosol] + provitamin D3 [extracellular]

2605. Transport of Cholesta-5, 7-Dien-3Beta-Ol, Diffusion (MAR09989), EC 3.1.1.4
   provitamin D3 [cytosol] -> provitamin D3 [extracellular] Closed in the default model.

2606. Acetyl Coenzyme A Transport (MAR00057)
   acetyl-CoA [cytosol] <-> acetyl-CoA [endoplasmic reticulum]
   Genes: SLC33A1
   MetaNetX MNXR95223

2607. Fatty Acid Intracellular Transport (MAR00063)
   (7Z,10Z,13Z,16Z)-docosatetraenoyl-CoA [cytosol] <-> (7Z,10Z,13Z,16Z)-docosatetraenoyl-CoA [peroxisome]
   MetaNetX MNXR95485

2608. Adrenaline Secretion via Secretory Vesicle (ATP Driven) (MAR00065)
   adrenaline [cytosol] + ATP [cytosol] + H2O [cytosol] -> ADP [cytosol] + adrenaline [extracellular] + H+ [cytosol] + Pi [cytosol]
   Genes: SLC18A1 or SLC18A2
   Evidence: PMID 12827358, 15383652
   MetaNetX MNXR95488 Closed in the default model.

2609. V-Type ATPase, H+ Transporting, Lysosomal (MAR00080), EC 3.6.3.14
   ATP [cytosol] + H2O [cytosol] -> ADP [cytosol] + H+ [lysosome] + Pi [cytosol]
   Genes: ((ATP6V0A4 and ATP6V0E1 and ATP6V0B and ATP6V0D2 and ATP6V0C) or (ATP6V0E1 and ATP6V0B and ATP6V0D2 and ATP6V0A2 and ATP6V0C) or (ATP6V0A4 and ATP6V0E1 and ATP6V0B and ATP6V0D1 and ATP6V0C) or (ATP6V0A1 and ATP6V0E1 and ATP6V0B and ATP6V0D2 and ATP6V0C) or (ATP6V0A1 and ATP6V0E1 and ATP6V0B and ATP6V0D1 and ATP6V0C) or (TCIRG1 and ATP6V0E1 and ATP6V0B and ATP6V0D1 and ATP6V0C) or (ATP6V0E1 and ATP6V0B and ATP6V0D1 and ATP6V0A2 and ATP6V0C) or (TCIRG1 and ATP6V0E1 and ATP6V0B and ATP6V0D2 and ATP6V0C)) and ((ATP6V1H and ATP6V1D and ATP6V1A and ATP6V1F and ATP6V1G1 and ATP6V1B2 and ATP6V1C1 and ATP6V1E2) or (ATP6V1H and ATP6V1D and ATP6V1A and ATP6V1B1 and ATP6V1F and ATP6V1G1 and ATP6V1C1 and ATP6V1E2) or (ATP6V1H and ATP6V1D and ATP6V1A and ATP6V1F and ATP6V1G1 and ATP6V1C2 and ATP6V1B2 and ATP6V1E2) or (ATP6V1H and ATP6V1D and ATP6V1A and ATP6V1F and ATP6V1E1 and ATP6V1G1 and ATP6V1B2 and ATP6V1C1) or (ATP6V1H and ATP6V1D and ATP6V1A and ATP6V1B1 and ATP6V1F and ATP6V1E1 and ATP6V1G1 and ATP6V1C1) or (ATP6V1H and ATP6V1D and ATP6V1A and ATP6V1F and ATP6V1B2 and ATP6V1C1 and ATP6V1G2 and ATP6V1E2) or (ATP6V1H and ATP6V1D and ATP6V1A and ATP6V1F and ATP6V1C2 and ATP6V1B2 and ATP6V1G2 and ATP6V1E2) or (ATP6V1H and ATP6V1D and ATP6V1A and ATP6V1F and ATP6V1E1 and ATP6V1B2 and ATP6V1C1 and ATP6V1G2) or (ATP6V1H and ATP6V1D and ATP6V1A and ATP6V1B1 and ATP6V1F and ATP6V1E1 and ATP6V1G3 and ATP6V1C1) or (ATP6V1H and ATP6V1D and ATP6V1A and ATP6V1F and ATP6V1C2 and ATP6V1B2 and ATP6V1G3 and ATP6V1E2) or (ATP6V1H and ATP6V1D and ATP6V1A and ATP6V1B1 and ATP6V1F and ATP6V1E1 and ATP6V1C2 and ATP6V1G2) or (ATP6V1H and ATP6V1D and ATP6V1A and ATP6V1B1 and ATP6V1F and ATP6V1C2 and ATP6V1G2 and ATP6V1E2) or (ATP6V1H and ATP6V1D and ATP6V1A and ATP6V1B1 and ATP6V1F and ATP6V1E1 and ATP6V1C1 and ATP6V1G2) or (ATP6V1H and ATP6V1D and ATP6V1A and ATP6V1F and ATP6V1B2 and ATP6V1G3 and ATP6V1C1 and ATP6V1E2) or (ATP6V1H and ATP6V1D and ATP6V1A and ATP6V1F and ATP6V1E1 and ATP6V1B2 and ATP6V1G3 and ATP6V1C1) or (ATP6V1H and ATP6V1D and ATP6V1A and ATP6V1B1 and ATP6V1F and ATP6V1C1 and ATP6V1G2 and ATP6V1E2) or (ATP6V1H and ATP6V1D and ATP6V1A and ATP6V1B1 and ATP6V1F and ATP6V1G3 and ATP6V1C1 and ATP6V1E2) or (ATP6V1H and ATP6V1D and ATP6V1A and ATP6V1F and ATP6V1E1 and ATP6V1C2 and ATP6V1B2 and ATP6V1G3) or (ATP6V1H and ATP6V1D and ATP6V1A and ATP6V1F and ATP6V1E1 and ATP6V1C2 and ATP6V1B2 and ATP6V1G2) or (ATP6V1H and ATP6V1D and ATP6V1A and ATP6V1B1 and ATP6V1F and ATP6V1E1 and ATP6V1C2 and ATP6V1G3) or (ATP6V1H and ATP6V1D and ATP6V1A and ATP6V1B1 and ATP6V1F and ATP6V1C2 and ATP6V1G3 and ATP6V1E2) or (ATP6V1H and ATP6V1D and ATP6V1A and ATP6V1B1 and ATP6V1F and ATP6V1G1 and ATP6V1C2 and ATP6V1E2) or (ATP6V1H and ATP6V1D and ATP6V1A and ATP6V1B1 and ATP6V1F and ATP6V1E1 and ATP6V1G1 and ATP6V1C2) or (ATP6V1H and ATP6V1D and ATP6V1A and ATP6V1F and ATP6V1E1 and ATP6V1G1 and ATP6V1C2 and ATP6V1B2))
   Evidence: PMID 10224039, 12628346
   Rhea 13066, 13065; MetaNetX MNXR96136

2610. Benzoate Transport (Diffusion) (MAR00099), EC 3.5.1.6
   benzoate [extracellular] <-> benzoate [cytosol]
   Rhea 32814, 32811; MetaNetX MNXR96370

2611. Benzene Transporter, Endoplasmic Reticulum (MAR00100)
   benzoate [cytosol] -> benzoate [endoplasmic reticulum]
   Rhea 32814, 32811; MetaNetX MNXR96370 Closed in the default model.

2612. Intracellular Transport of Benzoate (MAR11297)
   benzoate [cytosol] <-> benzoate [mitochondria]
   Rhea 32814, 32811

2613. Intracellular Transport (MAR00120), EC 1.1.1.197
   CDP-diacylglycerol-LD-PI pool [cytosol] -> CDP-diacylglycerol-LD-PI pool [mitochondria]
   MetaNetX MNXR96550 Closed in the default model.

2614. Fatty Acid Intracellular Transport (MAR00127)
   (7Z,10Z,13Z,16Z,19Z)-docosapentaenoyl-CoA [cytosol] -> (7Z,10Z,13Z,16Z,19Z)-docosapentaenoyl-CoA [peroxisome]
   MetaNetX MNXR96770 Closed in the default model.

2615. Crmp Hs Transport (MAR00136), EC 2.7.7.15
   ceramide-1P pool [cytosol] -> ceramide-1P pool [extracellular]
   Evidence: PMID 15585321
   MetaNetX MNXR96892 Closed in the default model.

2616. Carnitine Transport Peroxisome to Mitochondria (MAR00138)
   4,8-dimethylnonanoylcarnitine [peroxisome] -> 4,8-dimethylnonanoylcarnitine [mitochondria]
   Evidence: PMID 12814641, 15464416
   MetaNetX MNXR96433 Closed in the default model.

2617. Bile Acid Intracellular Transport (MAR00220), EC 1.14.19.1
   glycochenodeoxycholate [peroxisome] <-> glycochenodeoxycholate [cytosol]
   MetaNetX MNXR97264

2618. MAR01859
   glycochenodeoxycholate [cytosol] + lepidimoide [cytosol] <-> glycochenodeoxycholate [extracellular] + lepidimoide [extracellular]
   MetaNetX MNXR105430

2619. Bile Acid Intracellular Transport (MAR00219), EC 1.14.19.1
   glycochenodeoxycholate [extracellular] <-> glycochenodeoxycholate [cytosol]
   MetaNetX MNXR97264

2620. MAR01852
   glycocholate [cytosol] + lepidimoide [cytosol] <-> glycocholate [extracellular] + lepidimoide [extracellular]
   Genes: SLC10A1
   Evidence: PMID 15975683
   MetaNetX MNXR105413

2621. MAR08879
   glycocholate [extracellular] + HCO3- [cytosol] -> glycocholate [cytosol] + HCO3- [extracellular]
   Genes: SLCO1A2 or SLCO1B3 or SLCO1B1
   MetaNetX MNXR100072 Closed in the default model.

2622. Bile Acid Intracellular Transport (MAR01354), EC 2.4.1.88
   glycocholate [extracellular] -> glycocholate [cytosol]
   MetaNetX MNXR100073 Closed in the default model.

2623. Dihydrofolate Reversible Mitochondrial Transport (MAR00229), EC 2.8.2.2
   dihydrofolate [cytosol] -> dihydrofolate [mitochondria]
   Evidence: PMID 11375437
   MetaNetX MNXR97404 Closed in the default model.

2624. Lipid, Flip-Flop Intracellular Transport (MAR01051), EC 6.3.2.17
   farnesyl-PP [peroxisome] -> farnesyl-PP [cytosol]
   Evidence: PMID 12840657
   MetaNetX MNXR99646 Closed in the default model.

2625. Transport of Farnesyl Diphosphate into the Endoplasmic Reticulum (MAR08970)
   farnesyl-PP [cytosol] <-> farnesyl-PP [endoplasmic reticulum]
   MetaNetX MNXR99646

2626. Lipid, Flip-Flop Intracellular Transport (MAR01052), EC 6.3.2.17
   farnesyl-PP [peroxisome] <-> farnesyl-PP [endoplasmic reticulum]
   Evidence: PMID 12121718, 12840657, 14713247
   MetaNetX MNXR99646

2627. Blood Group Intracellular Transport (MAR01056)
   Ley Glycolipid [extracellular] -> Ley Glycolipid [cytosol]
   MetaNetX MNXR99686 Closed in the default model.

2628. Blood Group Intracellular Transport (MAR01060)
   Ley Glycolipid [Golgi apparatus] -> Ley Glycolipid [cytosol]
   MetaNetX MNXR99686 Closed in the default model.

2629. Blood Group Intracellular Transport (MAR01076)
   Leb Glycolipid [extracellular] -> Leb Glycolipid [cytosol]
   MetaNetX MNXR99694 Closed in the default model.

2630. Blood Group Intracellular Transport (MAR01078), EC 3.2.1.51
   Leb Glycolipid [Golgi apparatus] -> Leb Glycolipid [cytosol]
   MetaNetX MNXR99694 Closed in the default model.

2631. Transport of Galactosyl Glucosyl Ceramide (MAR01348), EC 3.2.1.23
   Galactosyl Glucosyl Ceramide [cytosol] <-> Galactosyl Glucosyl Ceramide [Golgi apparatus]
   MetaNetX MNXR99974

2632. Transport of Galactosyl Glucosyl Ceramide (MAR01349), EC 3.2.1.23
   Galactosyl Glucosyl Ceramide [cytosol] <-> Galactosyl Glucosyl Ceramide [lysosome]
   MetaNetX MNXR99974

2633. Bile Acid Intracellular Transport (MAR01368)
   glycocholate [peroxisome] -> glycocholate [cytosol]
   MetaNetX MNXR100073 Closed in the default model.

2634. Transport of Guanosine-5'-Diphosphate (MAR01369), EC 2.1.2.10
   GDP [cytosol] <-> GDP [Golgi apparatus]
   MetaNetX MNXR100096

2635. Secretion of L-Glycerate (MAR01385), EC 1.2.3.5
   (S)-Glycerate [cytosol] -> (S)-Glycerate [extracellular]
   Evidence: PMID 9604805
   MetaNetX MNXR100342

2636. Transport of Trans-Hexadec-2-Enoyl Coenzyme A (MAR01438)
   (2E)-hexadecenoyl-CoA [cytosol] -> (2E)-hexadecenoyl-CoA [peroxisome]
   MetaNetX MNXR100584 Closed in the default model.

2637. H+/K+ Gastric/Non-Gastric P-ATPase And ABC ATPase (MAR01444), EC 3.6.3.10
   ATP [cytosol] + H2O [cytosol] + K+ [extracellular] -> ADP [cytosol] + H+ [extracellular] + K+ [cytosol] + Pi [cytosol]
   Genes: ATP4A and ATP4B
   Evidence: PMID 2160952, 7900835
   MetaNetX MNXR100657 Closed in the default model.

2638. Hydroxymethylglutaryl Coenzyme A Reversible Peroxisomal Transport (MAR01447)
   HMG-CoA [cytosol] -> HMG-CoA [peroxisome]
   Evidence: PMID 14713247
   MetaNetX MNXR100661 Closed in the default model.

2639. H Transporter, Endoplasmic Reticulum (MAR01461)
   H+ [cytosol] -> H+ [endoplasmic reticulum]
   Rhea 34982, 34979; MetaNetX MNXR100765 Closed in the default model.

2640. H Transporter, Peroxisome (MAR01462)
   H+ [cytosol] -> H+ [peroxisome]
   Rhea 34982, 34979; MetaNetX MNXR100765 Closed in the default model.

2641. Lactose Transport from Golgi to Extracellular (Via Vesicle) (MAR01476), EC 1.14.13.9
   lactose [Golgi apparatus] -> lactose [extracellular]
   MetaNetX MNXR101027 Closed in the default model.

2642. Transport of Lipoate  via Sodium Symport (MAR01483)
   ATP [cytosol] + H2O [cytosol] + lipoic acid [extracellular] + Na+ [extracellular] -> ADP [cytosol] + H+ [cytosol] + lipoic acid [cytosol] + Na+ [cytosol] + Pi [cytosol]
   Genes: SLC5A6
   Evidence: PMID 10329687, 10334869, 12646417, 15561972, 9516450
   MetaNetX MNXR101093

2643. Lysophosphatidylcholine Transport (MAR01499)
   2-lysolecithin pool [extracellular] <-> 2-lysolecithin pool [cytosol]
   Evidence: PMID 9430701
   MetaNetX MNXR101130

2644. Monoacylglycerol 2 Transport (MAR01514), EC 1.2.1.5
   1-acylglycerol-3P pool [extracellular] -> 1-acylglycerol-3P pool [cytosol]
   Evidence: PMID 10344773
   MetaNetX MNXR101333 Closed in the default model.

2645. Sodium Transport (Uniport) (MAR01527)
   Na+ [extracellular] -> Na+ [cytosol]
   Genes: SLC5A1 or SLC5A5 or SLC5A3
   Evidence: PMID 10893432, 11024018, 11034615, 12679487, 12748858, 1372904, 15546855, 2490366, 7537337, 7789985, 8063771, 8559252, 8806637, 9341168
   MetaNetX MNXR101804 Closed in the default model.

2646. Sodium/Ammonium Proton Antiporter (MAR01528)
   Na+ [cytosol] + NH4+ [extracellular] -> Na+ [extracellular] + NH4+ [cytosol]
   Genes: SLC9A3 or SLC9A1 or SLC9A2
   Evidence: PMID 10444453, 12845533, 2536298, 2581505, 7631746, 8199403, 8595899
   MetaNetX MNXR101916 Closed in the default model.

2647. Transport of Ammonium ion via Proton Antiport (MAR01534), EC 2.7.4.6
   H+ [extracellular] + NH4+ [cytosol] -> H+ [cytosol] + NH4+ [extracellular]
   Genes: RHAG or RHBG
   Evidence: PMID 10444453, 11024028, 12920597, 1417776, 14966114, 15284342, 8595899
   MetaNetX MNXR101951 Closed in the default model.

2648. Fatty Acid Intracellular Transport (MAR01561)
   octanoyl-CoA [cytosol] <-> octanoyl-CoA [peroxisome]
   MetaNetX MNXR102138

2649. Oxalate Transport Out of Peroxisome (MAR01566), EC 4.1.1.23
   oxalate [peroxisome] -> oxalate [cytosol]
   Evidence: PMID 15240345
   MetaNetX MNXR102238 Closed in the default model.

2650. Phosphatidate Transport, Nuclear (MAR01582)
   phosphatidate-LD-TAG pool [cytosol] <-> phosphatidate-LD-TAG pool [nucleus]
   MetaNetX MNXR102388

2651. Phosphatidylcholine Flippase (MAR01583), EC 3.6.3.1
   ATP [cytosol] + H2O [cytosol] + PC-LD pool [mitochondria] -> ADP [cytosol] + H+ [cytosol] + PC-LD pool [cytosol] + Pi [cytosol]
   Genes: ATP10A
   Evidence: PMID 10856717, 11353404
   MetaNetX MNXR102401

2652. MAR00476
   ATP [cytosol] + H2O [cytosol] + PC-LD pool [cytosol] -> ADP [cytosol] + H+ [cytosol] + PC-LD pool [extracellular] + Pi [cytosol]
   Genes: ABCB4 or ABCA1
   Evidence: PMID 16858612
   MetaNetX MNXR102419 Closed in the default model.

2653. MAR00734
   PC-LD pool [cytosol] <-> PC-LD pool [Golgi apparatus]

2654. Transport of Phosphatidylcholine (MAR07158)
   PC-LD pool [cytosol] -> PC-LD pool [extracellular]
   MetaNetX MNXR102406 Closed in the default model.

2655. Phosphatidylcholine Scramblase (MAR12096)
   PC-LD pool [cytosol] <-> PC-LD pool [nucleus]

2656. Fatty Acid Transport via Diffusion (MAR01617), EC 1.14.99.1
   Phytanate [extracellular] <-> Phytanate [cytosol]
   MetaNetX MNXR102660

2657. Phosphate Transport, Endoplasmic Reticulum (MAR01621)
   Pi [endoplasmic reticulum] <-> Pi [cytosol]
   Genes: SLC37A4
   Evidence: PMID 11879177
   Rhea 32826, 32823; MetaNetX MNXR102871

2658. Phosphate Transporter, Peroxisome (MAR01626), EC 2.4.1.198
   Pi [cytosol] <-> Pi [peroxisome]
   Rhea 32826, 32823; MetaNetX MNXR102871

2659. Transport of Pristanal, Peroxisomal (MAR01645)
   2(S)-pristanal [peroxisome] <-> 2(S)-pristanal [cytosol]
   MetaNetX MNXR103182

2660. Transport of Pristanic Acid, Peroxisomal (MAR01648), EC 1.13.11.27
   pristanic acid [peroxisome] -> pristanic acid [cytosol]
   MetaNetX MNXR103185 Closed in the default model.

2661. Transport (ATP-Dependent) into Extracellular Space (MAR11966)
   ATP [cytosol] + H2O [cytosol] + pristanic acid [cytosol] -> ADP [cytosol] + H+ [cytosol] + Pi [cytosol] + pristanic acid [extracellular]
   Evidence: PMID 9831619, 5555776, 23104810

2662. Fatty Acid Retinol Efflux (MAR01698)
   retinyl-ester [cytosol] -> retinyl-ester [extracellular]
   Evidence: PMID 1503811
   MetaNetX MNXR103996